Cardiolipin Biosynthesis CL(18:1(9Z)/20:3(11Z,14Z,17Z)/18:0/22:5(4Z,7Z,10Z,13Z,16Z)) (SMP0654195)

Organism: Rattus norvegicus
Category: Metabolite Pathway / Metabolic
Propagated by homology from SMP021

Summary
Cardiolipin (CL) is an important component of the inner mitochondrial membrane where it constitutes about 20% of the total lipid composition. It is essential for the optimal function of numerous enzymes that are involved in mitochondrial energy metabolism (Wikipedia). Cardiolipin biosynthesis occurs mainly in the mitochondria, but there also exists an alternative synthesis route for CDP-diacylglycerol that takes place in the endoplasmic reticulum. This second route may supplement this pathway. All membrane-localized enzymes are coloured dark green in the image. First, dihydroxyacetone phosphate (or glycerone phosphate) from glycolysis is used by the cytosolic enzyme glycerol-3-phosphate dehydrogenase [NAD(+)] to synthesize sn-glycerol 3-phosphate. Second, the mitochondrial outer membrane enzyme glycerol-3-phosphate acyltransferase esterifies an acyl-group to the sn-1 position of sn-glycerol 3-phosphate to form 1-acyl-sn-glycerol 3-phosphate (lysophosphatidic acid or LPA). Third, the enzyme 1-acyl-sn-glycerol-3-phosphate acyltransferase converts LPA into phosphatidic acid (PA or 1,2-diacyl-sn-glycerol 3-phosphate) by esterifying an acyl-group to the sn-2 position of the glycerol backbone. PA is then transferred to the inner mitochondrial membrane to continue cardiolipin synthesis. Fourth, magnesium-dependent phosphatidate cytidylyltransferase catalyzes the conversion of PA into CDP-diacylglycerol. Fifth, CDP-diacylglycerol--glycerol-3-phosphate 3-phosphatidyltransferase synthesizes phosphatidylglycerophosphate (PGP). Sixth, phosphatidylglycerophosphatase and protein-tyrosine phosphatase dephosphorylates PGP to form phosphatidylglycerol (PG). Last, cardiolipin synthase catalyzes the synthesis of cardiolipin by transferring a phosphatidyl group from a second CDP-diacylglycerol to PG. It requires a divalent metal cation cofactor.

References
PMID 15057822, PMID 22673903, PMID 15489334, PMID 15632090